Drug metabolism - other enzymes in an organism or community that the file does not name
Subsystem of Oscillatoria_nigro-viridis_PCC_7112_net_KBase_model (jackmeersman/ComputationalBiologyResearch), a genome-scale metabolic model of an organism or community that the file does not name. It holds 3 reactions and 7 genes.
The model file names no subsystems; reactions are grouped by the subsystem or pathway that their identifiers have in BiGG, VMH, KEGG or MetaCyc, so a group may be only a fragment of its pathway.

1. 5,6-dihydro-5-fluorouracil amidohydrolase (rxn11755_c0), EC 3.5.2.2
   H2O + 5-Fluorodihydrouracil <=> H+ + 2-Fluoro-3-ureidopropionic acid  (cytosol_0)
   Genes: kb|g.26006.CDS.1168 or kb|g.26006.CDS.5713 or kb|g.26006.CDS.2174 or kb|g.26006.CDS.6513

2. 5 fluorouridine monophosphate diphosphate phospho alpha D ribosyl transferase (rxn11759_c0), EC 2.4.2.10
   PRPP + 5-FU <=> PPi + 5-Fluorouridine monophosphate  (cytosol_0)
   Genes: kb|g.26006.CDS.6494

3. 5'-deoxy-5-fluorocytidine aminohydrolase (rxn11749_c0), EC 3.5.4.5
   H2O + H+ + 5'-Deoxy-5-fluorocytidine <=> NH3 + Doxifluridine  (cytosol_0)
   Genes: kb|g.26006.CDS.6300 or kb|g.26006.CDS.6669

Genes: kb|g.26006.CDS.1168, kb|g.26006.CDS.5713, kb|g.26006.CDS.2174, kb|g.26006.CDS.6513, kb|g.26006.CDS.6494, kb|g.26006.CDS.6300, kb|g.26006.CDS.6669